One subsystem of S. cerevisiae genome-scale model (biosustain/cameo), a genome-scale metabolic model of Saccharomyces cerevisiae S288C: 9 reactions and 6 genes.

1. Homoisocitrate dehydrogenase, mitochondrial, EC 1.1.1.87
   NAD(+)_C21H27N7O14P2 + homoisocitrate_C7H10O7 <-> 2-oxoadipate_C6H8O5 + CO2_CO2 + NADH_C21H29N7O14P2  (mitochondrion)
   Genes: LYS12 [YIL094C]

2. Non-enzymatic reaction
   oxaloglutarate_C7H8O7 <-> 2-oxoadipate_C6H8O5 + CO2_CO2  (mitochondrion)

3. Homoaconitase, mitochondrial, EC 4.2.1.36
   homoisocitrate_C7H10O7 <-> but-1-ene-1,2,4-tricarboxylate_C7H8O6  (mitochondrion)
   Genes: LYS4 [YDR234W]

4. 2-methylcitrate dehydratase, EC 4.2.1.79
   homocitrate_C7H10O7 <-> but-1-ene-1,2,4-tricarboxylate_C7H8O6  (mitochondrion)

5. 2-aminoadipate transaminase, EC 2.6.1.39
   2-oxoadipate_C6H8O5 + L-glutamate_C5H9NO4 <-> 2-oxoglutarate_C5H6O5 + L-2-aminoadipate_C6H11NO4  (cytoplasm)

6. Saccharopine dehydrogenase [NAD+, L-lysine-forming], EC 1.5.1.7
   L-saccharopine_C11H20N2O6 + NAD(+)_C21H27N7O14P2 <-> 2-oxoglutarate_C5H6O5 + L-lysine_C6H14N2O2 + NADH_C21H29N7O14P2  (cytoplasm)
   Genes: LYS1 [YIR034C]

7. L-aminoadipate-semialdehyde dehydrogenase, EC 1.2.1.31
   ATP_C10H16N5O13P3 + L-2-aminoadipate_C6H11NO4 + NADH_C21H29N7O14P2 -> AMP_C10H14N5O7P + L-2-aminoadipate 6-semialdehyde_C6H11NO3 + NAD(+)_C21H27N7O14P2 + diphosphate_H4O7P2  (cytoplasm)
   Genes: LYS2 [YBR115C] and LYS5 [YGL154C]

8. Saccharopine dehydrogenase [NADP+, L-glutamate-forming], EC 1.5.1.10
   L-2-aminoadipate 6-semialdehyde_C6H11NO3 + L-glutamate_C5H9NO4 + NADPH_C21H30N7O17P3 <-> L-saccharopine_C11H20N2O6 + NADP(+)_C21H28N7O17P3  (cytoplasm)
   Genes: LYS9 [YNR050C]

9. L-aminoadipate-semialdehyde dehydrogenase, EC 1.2.1.31
   ATP_C10H16N5O13P3 + L-2-aminoadipate_C6H11NO4 + NADPH_C21H30N7O17P3 -> AMP_C10H14N5O7P + L-2-aminoadipate 6-semialdehyde_C6H11NO3 + NADP(+)_C21H28N7O17P3 + diphosphate_H4O7P2  (cytoplasm)
   Genes: LYS2 [YBR115C] and LYS5 [YGL154C]

Subsystem: Lysine metabolism